Respiration in Lachnoclostridium nov ERR2230076
Subsystem of AGORA2 Lachnoclostridium nov ERR2230076, a genome-scale metabolic model of Lachnoclostridium nov ERR2230076, version 2.01. It holds 7 reactions and 16 genes.
Reactions are grouped by the subsystem they have in other AGORA2 strains.

1. ATP synthase (four protons for one ATP), EC 3.6.3.14
   ADP [cytoplasm] + 4 H+ [extracellular] + phosphate [cytoplasm] => ATP [cytoplasm] + H2O [cytoplasm] + 3 H+ [cytoplasm]
   Genes: unknown gene and ERR2230076.contigs.RAST.CDS.1025 and unknown genes and (ERR2230076.contigs.RAST.CDS.1023 or ERR2230076.contigs.RAST.CDS.3424) and (ERR2230076.contigs.RAST.CDS.1024 or ERR2230076.contigs.RAST.CDS.3423) and unknown gene and (ERR2230076.contigs.RAST.CDS.3425 or ERR2230076.contigs.RAST.CDS.1022) and (ERR2230076.contigs.RAST.CDS.1021 or ERR2230076.contigs.RAST.CDS.3426)

2. cytochrome oxidase bd (ubiquinol-8: 2 protons), EC 1.10.3.14
   2 H+ [cytoplasm] + 0.5 O2 [cytoplasm] + Ubiquinol-8 [cytoplasm] => H2O [cytoplasm] + 2 H+ [extracellular] + Ubiquinone-8 [cytoplasm]
   Genes: ERR2230076.contigs.RAST.CDS.880 and ERR2230076.contigs.RAST.CDS.881 and unknown genes

3. hydrogenase (ubiquinone-8: 2 protons), EC 1.12.99.6
   Hydrogen [cytoplasm] + 2 H+ [cytoplasm] + Ubiquinone-8 [cytoplasm] => 2 H+ [extracellular] + Ubiquinol-8 [cytoplasm]
   Genes: unknown genes and ERR2230076.contigs.RAST.CDS.1992 and unknown genes

4. NADH dehydrogenase (menaquinone-8 & 0 protons), EC 1.6.5.3
   H+ + Menaquinone 8 + NADH => Menaquinol 8 + NAD+  (cytoplasm)
   Genes: ERR2230076.contigs.RAST.CDS.1559 or ERR2230076.contigs.RAST.CDS.305

5. NADH dehydrogenase (ubiquinone-8 ), EC 1.6.5.3
   H+ + NADH + Ubiquinone-8 => NAD+ + Ubiquinol-8  (cytoplasm)
   Genes: ERR2230076.contigs.RAST.CDS.1559 or ERR2230076.contigs.RAST.CDS.305

6. NADH dehydrogenase (ubiquinone-8 & 3.5 protons), EC 1.6.5.3
   4.5 H+ [cytoplasm] + NADH [cytoplasm] + Ubiquinone-8 [cytoplasm] => 3.5 H+ [extracellular] + NAD+ [cytoplasm] + Ubiquinol-8 [cytoplasm]
   Genes: unknown genes and (ERR2230076.contigs.RAST.CDS.1990 or ERR2230076.contigs.RAST.CDS.1991) and unknown genes

7. NADH dehydrogenase (demethylmenaquinone-8 & 0 protons), EC 1.6.5.3
   2-Demethylmenaquinone 8 + H+ + NADH => 2-Demethylmenaquinol 8 + NAD+  (cytoplasm)
   Genes: ERR2230076.contigs.RAST.CDS.1559 or ERR2230076.contigs.RAST.CDS.305